Cardiolipin Biosynthesis CL(i-12:0/i-21:0/i-14:0/i-18:0) (SMP0054127, PW055035)

Organism: Homo sapiens
Category: Disease

Summary
Cardiolipin (CL) is an important component of the inner mitochondrial membrane where it constitutes about 20% of the total lipid composition. It is essential for the optimal function of numerous enzymes that are involved in mitochondrial energy metabolism. (Wikipedia) Cardiolipin biosynthesis occurs mainly in the mitochondria, but there also exists an alternative synthesis route for CDP-diacylglycerol that takes place in the endoplasmic reticulum. This second route may supplement this pathway. All membrane-localized enzymes are coloured dark green in the image. First, dihydroxyacetone phosphate (or glycerone phosphate) from glycolysis is used by the cytosolic enzyme glycerol-3-phosphate dehydrogenase [NAD(+)] to synthesize sn-glycerol 3-phosphate. Second, the mitochondrial outer membrane enzyme glycerol-3-phosphate acyltransferase esterifies an acyl-group to the sn-1 position of sn-glycerol 3-phosphate to form 1-acyl-sn-glycerol 3-phosphate (lysophosphatidic acid or LPA). Third, the enzyme 1-acyl-sn-glycerol-3-phosphate acyltransferase converts LPA into phosphatidic acid (PA or 1,2-diacyl-sn-glycerol 3-phosphate) by esterifying an acyl-group to the sn-2 position of the glycerol backbone. PA is then transferred to the inner mitochondrial membrane to continue cardiolipin synthesis. Fourth, magnesium-dependent phosphatidate cytidylyltransferase catalyzes the conversion of PA into CDP-diacylglycerol. Fifth, CDP-diacylglycerol--glycerol-3-phosphate 3-phosphatidyltransferase synthesizes phosphatidylglycerophosphate (PGP). Sixth, phosphatidylglycerophosphatase and protein-tyrosine phosphatase dephosphorylates PGP to form phosphatidylglycerol (PG). Last, cardiolipin synthase catalyzes the synthesis of cardiolipin by transferring a phosphatidyl group from a second CDP-diacylglycerol to PG. It requires a divalent metal cation cofactor. Newly synthesized cardiolipins undergo remodeling, a process carried out by the enzyme tafazzin. A mutated tafazzin gene disrupts this post-synthetic remodeling and causes Barth syndrome (BTHS), an X-linked human disease (PMID: 16973164). BTHS patients seem to lack acyl specificity and consequently, many potential cardiolipin species can exist (PMID: 16226238).

Steps
1. NADH + Dihydroxyacetone phosphate + Hydrogen Ion => NAD + Glycerol 3-phosphate; catalyst: Glycerol-3-phosphate dehydrogenase [NAD(+)], cytoplasmic (GPD1)
2. Isododecanoyl-CoA + Glycerol 3-phosphate => Coenzyme A + LPA(i-12:0/0:0); catalyst: Glycerol-3-phosphate acyltransferase 1, mitochondrial (GPAM)
3. LPA(i-12:0/0:0) + Isoheneicosanoyl-CoA => Coenzyme A + PA(i-12:0/i-21:0); catalyst: 1-acyl-sn-glycerol-3-phosphate acyltransferase epsilon (AGPAT5)
4. Cytidine triphosphate + PA(i-12:0/i-21:0) => CDP-DG(i-12:0/i-21:0) + Pyrophosphate; catalyst: Phosphatidate cytidylyltransferase 2 (CDS2); EC 2.7.7.41
5. CDP-DG(i-12:0/i-21:0) + Glycerol 3-phosphate => Cytidine monophosphate + PGP(i-12:0/i-21:0); catalyst: CDP-diacylglycerol--glycerol-3-phosphate 3-phosphatidyltransferase, mitochondrial (PGS1); EC 2.7.8.5
6. Water + PGP(i-12:0/i-21:0) => Phosphate + PG(i-12:0/i-21:0); catalyst: Phosphatidylglycerophosphatase and protein-tyrosine phosphatase 1 (PTPMT1)
7. CDP-DG(i-14:0/i-18:0) + PG(i-12:0/i-21:0) => Cytidine monophosphate + CL(i-12:0/i-21:0/i-14:0/i-18:0); catalyst: Cardiolipin synthase (CRLS1)

Linked pathways
Glycolysis via Dihydroxyacetone phosphate

Proteins
Phosphatidate cytidylyltransferase 2 (CDS2, O95674); Cardiolipin synthase (CRLS1, Q9UJA2); CDP-diacylglycerol--glycerol-3-phosphate 3-phosphatidyltransferase, mitochondrial (PGS1, Q32NB8); Glycerol-3-phosphate acyltransferase 1, mitochondrial (GPAM, Q9HCL2); Glycerol-3-phosphate dehydrogenase [NAD(+)], cytoplasmic (GPD1, P21695); Phosphatidylglycerophosphatase and protein-tyrosine phosphatase 1 (PTPMT1, Q8WUK0); 1-acyl-sn-glycerol-3-phosphate acyltransferase epsilon (AGPAT5, Q9NUQ2)

Metabolites
CDP-DG(i-12:0/i-21:0); CDP-DG(i-14:0/i-18:0); CL(i-12:0/i-21:0/i-14:0/i-18:0); Coenzyme A; Cytidine monophosphate; Cytidine triphosphate; Dihydroxyacetone phosphate; Glycerol 3-phosphate; Hydrogen Ion; Isododecanoyl-CoA; Isoheneicosanoyl-CoA; LPA(i-12:0/0:0); NAD; NADH; PA(i-12:0/i-21:0); PG(i-12:0/i-21:0); PGP(i-12:0/i-21:0); Phosphate; Pyrophosphate; Water

References
PMID 16678169, PMID 21173190, PMID 22409430, PMID 18238778, PMID 16460752, PMID 24549054, PMID 7772607, PMID 14702039, PMID 17974005